Aminobenzoate degradation in Pyramidobacter piscolens
Subsystem of 638849.22 (emmamglass/ProbioticsAndWomensHealth), a genome-scale metabolic model of Pyramidobacter piscolens. It holds 8 reactions and 12 genes.
The model file names no subsystems; reactions are grouped by the subsystem or pathway that their identifiers have in BiGG, VMH, KEGG or MetaCyc, so a group may be only a fragment of its pathway.
The model names genes by KEGG entries, such as vei:Veis_0353. These are probably homologs, not this organism's own genes.

1. Acylamide aminohydrolase (rxn03869_c), EC 3.5.1.4
   Benzamide + H2O → Benzoate + NH3  (cytosol)
   Genes: vei:Veis_0353 or lagg:B0E33_10030 or pfac:PFJ30894_00080 or ccup:BKK81_28165 or mets:DK389_07795

2. 3-hydroxy-5-oxohexanoyl-CoA:acetate CoA-transferase (rxn07623_c), EC 2.8.3.-, 2.8.3.8
   3-Hydroxy-5-oxohexanoate + Acetyl-CoA ⇌ 3-Hydroxy-5-oxohexanoyl-CoA + Acetate  (cytosol)
   Genes: cpor:BED41_01550 or cpor:BED41_01555

3. Benzoyl phosphate phosphohydrolase (rxn01034_c), EC 3.6.1.7
   Benzoyl phosphate + H2O → Phosphate + H+ + Benzoate  (cytosol)
   Genes: pecq:AD017_30410

4. vanillin:NAD oxidoreductase (rxn03969_c), EC 1.2.1.67
   Vanillin + H2O + NAD ⇌ Vanillate + NADH + 2 H+  (cytosol)
   Genes: phr:C6569_00880

5. nitrosobenzene:NADP+ oxidoreductase (rxn31962_c), EC 1.7.1.-
   Nitrobenzol + NADPH + H+ ⇌ Nitrosobenzene + H2O + NADP  (cytosol)
   Genes: ag:AAK26512

6. hydroxylaminobenzene:NADP+ oxidoreductase (rxn32220_c), EC 1.7.1.-
   NADPH + H+ + Nitrosobenzene ⇌ N-Hydroxyarylamine + NADP  (cytosol)
   Genes: ag:AAK26512

7. 4-nitrophenol,NADH:oxygen oxidoreductase (2-hydroxylating) (rxn02165_c), EC 1.14.13.29
   PNP + NADH + O2 + H+ ⇌ 4-Nitrocatechol + H2O + NAD  (cytosol)
   Genes: rxy:Rxyl_1858

8. (S)-2-Hydroxy-2-Phenylacetate:Acceptor 2-Oxidoreductase (rxn07479_c), EC 1.1.99.31
   (S)-Mandelate + FMN ⇌ Benzoylformate + FMNH2  (cytosol)
   Genes: bhm:D558_0941

Genes: vei:Veis_0353, lagg:B0E33_10030, pfac:PFJ30894_00080, ccup:BKK81_28165, mets:DK389_07795, cpor:BED41_01550, cpor:BED41_01555, pecq:AD017_30410, phr:C6569_00880, ag:AAK26512, rxy:Rxyl_1858, bhm:D558_0941